One subsystem of MEintmetabat1091Balanced (celawson87/reverseEcology), a genome-scale metabolic model of an organism or community that the file does not name: 3 reactions and 5 genes.

reaction | equation | compartment | EC | gene rule | PMID
Pyridoxamine-5'-phosphate:oxygen oxidoreductase (deaminating) | H2O + O2 + Pyridoxamine phosphate => NH3 + H2O2 + Pyridoxal phosphate | cytoplasm | 1.4.3.5 | kb|g.236095.CDS.275 | -
rxn05144 | L-Glutamine + Glyceraldehyde3-phosphate + D-Ribulose5-phosphate => 2 H+ + 3 H2O + Phosphate + L-Glutamate + Pyridoxal phosphate | cytoplasm | - | (kb|g.236095.CDS.1354 or kb|g.236095.CDS.973) or (kb|g.236095.CDS.974 or kb|g.236095.CDS.1355) | -
Pyridoxine 5-phosphate:oxygen oxidoreductase (deaminating) | O2 + Pyridoxine phosphate => H2O2 + Pyridoxal phosphate | cytoplasm | 1.4.3.5 | kb|g.236095.CDS.275 | -

Genes: kb|g.236095.CDS.275, kb|g.236095.CDS.1354, kb|g.236095.CDS.973, kb|g.236095.CDS.974, kb|g.236095.CDS.1355

Subsystem: Pyridoxin (Vitamin B6) Biosynthesis